Nucleotides and nucleic acids in Bacillus subtilis subsp. subtilis str. 168
Subsystem of pl2_transposed_filled_constrained (YahyaFarooqi/AntiGEM), a genome-scale metabolic model of Bacillus subtilis subsp. subtilis str. 168. It holds 4 reactions and 6 genes.
The model file names no subsystems; reactions are grouped by the subsystem or pathway that their identifiers have in BiGG, VMH, KEGG or MetaCyc, so a group may be only a fragment of its pathway.

- ATP + N2-Formyl-N1-(5-phospho-D-ribosyl)glycinamide + L-Glutamine + H2O → ADP + 2-(Formamido)-N1-(5-phospho-D-ribosyl)acetamidine + L-Glutamate + 2 H+ + Phosphate in the cytosol. Phosphoribosylformylglycinamidine synthase (EC 6.3.5.3), encoded by purL [BSU06480] and purQ [BSU06470] and purS [BSU06460].
- ATP + 2-(Formamido)-N1-(5-phospho-D-ribosyl)acetamidine → ADP + 5-amino-1-(5-phospho-D-ribosyl)imidazole + H+ + Phosphate in the cytosol. Phosphoribosylaminoimidazole synthetase (EC 6.3.3.1), encoded by purM [BSU06500].
- 3 AMP + H2O ⇌ Adenosine + Phosphate in the cytosol. 3  nucleotidase  3  AMP (EC 3.1.3.6), encoded by yfkN [BSU07840].
- ATP + DUMP ⇌ ADP + DUDP in the cytosol. Uridylate kinase (dUMP) (EC 2.7.4.13, 2.7.4.4, 2.7.4.9), encoded by tmk [BSU00280].

Genes: purM, purL, purQ, purS, yfkN, tmk